Valine, leucine, and isoleucine metabolism in Ruminococcus lactaris ATCC 29176
Subsystem of AGORA 1.03 Ruminococcus lactaris ATCC 29176, a genome-scale metabolic model of Ruminococcus lactaris ATCC 29176. It holds 21 reactions and 12 genes.

reaction | equation | compartment | EC | gene rule | PMID
dihydroxy-acid dehydratase (2,3-dihydroxy-3-methylbutanoate) | (R)-2,3-Dihydroxy-3-methylbutanoate -> 3-methyl-2-oxobutanoate + H2O | cytosol | 4.2.1.9 | 471875.6.peg.1025 | -
3-methyl-2-oxobutanoate synthase | 3-Carboxy-3-hydroxy-4-methylpentanoate + CoA + H+ <-> 3-methyl-2-oxobutanoate + Acetyl-CoA + H2O | cytosol | - | 471875.6.peg.2250 | -
Valine Transaminase | 2-Oxoglutarate + L-valine <-> 3-methyl-2-oxobutanoate + L-glutamate(1-) | cytosol | 2.6.1.42, 2.6.1.6 | 471875.6.peg.1554 | -
Isoleucine Transaminase | 2-Oxoglutarate + L-isoleucine <-> 3-methyl-2-oxopentanoate + L-glutamate(1-) | cytosol | 2.6.1.42 | 471875.6.peg.1554 | -
Leucine Transaminase | 2-Oxoglutarate + L-leucine <-> 4-methyl-2-oxopentanoate + L-glutamate(1-) | cytosol | 2.6.1.42, 2.6.1.6, 2.6.1.67 | 471875.6.peg.1554 | -
3-isopropylmalate dehydrogenase (EC 1.1.1.85) | 3-Carboxy-2-hydroxy-4-methylpentanoate + NAD+ <-> 3-Carboxy-4-methyl-2-oxopentanoate + H+ + NADH | cytosol | - | 471875.6.peg.1026 | -
2-Oxo-4-methyl-3-carboxypentanoate decarboxylation | 3-Carboxy-4-methyl-2-oxopentanoate + H+ -> 4-methyl-2-oxopentanoate + CO2 | cytosol | 1.1.1.85 | - | -
3-isopropylmalate dehydratase | 3-Carboxy-2-hydroxy-4-methylpentanoate <-> 2-Isopropylmaleate + H2O | cytosol | 4.2.1.33 | 471875.6.peg.498 and 471875.6.peg.499 | -
2-isopropylmalate hydratase | 2-Isopropylmaleate + H2O <-> 3-Carboxy-3-hydroxy-4-methylpentanoate | cytosol | 4.2.1.33 | 471875.6.peg.498 and 471875.6.peg.499 | -
ketol-acid reductoisomerase (2,3-dihydroxy-3-methylbutanoate) | (R)-2,3-Dihydroxy-3-methylbutanoate + NADP+ <-> (S)-2-Acetolactate + H+ + NADPH | cytosol | 1.1.1.383, 1.1.1.86 | 471875.6.peg.1900 | -
2-Acetolactate pyruvate-lyase (carboxylating) | (S)-2-Acetolactate + Thiamine diphosphate <-> Hydroxy ethyl Thiamin diphosphate + pyruvate | cytosol | 2.2.1.6 | (471875.6.peg.1024 and 471875.6.peg.1899) or (471875.6.peg.2327 and 471875.6.peg.2328) | -
(S)-2-Aceto-2-hydroxybutanoate pyruvate-lyase (carboxylating) | 2-Oxobutanoate + Hydroxy ethyl Thiamin diphosphate <-> (S)-2-Aceto-2-hydroxybutanoate + Thiamine diphosphate | cytosol | - | (471875.6.peg.1024 and 471875.6.peg.1899) or (471875.6.peg.2327 and 471875.6.peg.2328) | -
(S)-2-Aceto-2-hydroxybutanoate isomerase | (S)-2-Aceto-2-hydroxybutanoate <-> (R)-3-Hydroxy-3-methyl-2-oxopentanoate | cytosol | - | 471875.6.peg.1900 | -
(R)-2,3-Dihydroxy-3-methylpentanoate:NADP+ oxidoreductase | (R)-2,3-Dihydroxy-3-methylpentanoate + NADP+ <-> (R)-3-Hydroxy-3-methyl-2-oxopentanoate + H+ + NADPH | cytosol | - | 471875.6.peg.1900 | -
ketol-acid reductoisomerase (2-Acetolactate) | (S)-2-Aceto-2-hydroxybutanoate + H+ + NADPH <-> (R)-2,3-Dihydroxy-3-methylpentanoate + NADP+ | cytosol | 1.1.1.86 | 471875.6.peg.1900 | -
Dihydroxy-acid dehydratase (2,3-dihydroxy-3-methylpentanoate) | (R)-2,3-Dihydroxy-3-methylpentanoate -> 3-methyl-2-oxopentanoate + H2O | cytosol | 4.2.1.9 | 471875.6.peg.1025 | -
pyruvatethiamin diphosphate acetaldehydetransferase | H+ + pyruvate + Thiamine diphosphate -> CO2 + Hydroxy ethyl Thiamin diphosphate | cytosol | - | (471875.6.peg.1024 and 471875.6.peg.1899) or (471875.6.peg.2327 and 471875.6.peg.2328) | -
Lipoamide synthase | S-Acetyldihydrolipoamide + Thiamine diphosphate -> Hydroxy ethyl Thiamin diphosphate + lipoamide | cytosol | - | - | -
(S)-2-Acetolactate isomerase | (S)-2-Acetolactate <-> 2-Oxo-3-hydroxyisovalerate | cytosol | - | 471875.6.peg.1900 | -
ketol-acid reductoisomerase (2,3-dihydroxy-3-methylbutanoate) | (R)-2,3-Dihydroxy-3-methylbutanoate + NADP+ <-> 2-Oxo-3-hydroxyisovalerate + H+ + NADPH | cytosol | - | 471875.6.peg.1900 | -
Methylmalonyl Coenzyme A Decarboxylase | H+ + (S)-methylmalonyl-CoA(5-) -> CO2 + Propanoyl-CoA | cytosol | 4.1.1.41, 4.1.1.9 | 471875.6.peg.2254 | -